A KEGG organism pathway
Organism: Streptococcus gwangjuensis (Prokaryotes > Bacteria > Bacilli > Streptococcus) (part 2 of 4)
The steps and any description are KEGG's general ones. This genome's genes are matched to them by orthology.

[Reaction sequence 17]
(2) alpha-D-Galactose <=> alpha-D-Galactose 1-phosphate. ATP + alpha-D-Galactose <=> ADP + alpha-D-Galactose 1-phosphate (R01092, EC 2.7.1.6). Catalysed by galactokinase: D7D53_06615.
(3) alpha-D-Galactose 1-phosphate + UDP-glucose <=> UDP-alpha-D-galactose + D-Glucose 1-phosphate. UDP-glucose + alpha-D-Galactose 1-phosphate <=> D-Glucose 1-phosphate + UDP-alpha-D-galactose (R00955, EC 2.7.7.12). Catalysed by UDPglucose--hexose-1-phosphate uridylyltransferase: D7D53_06610.
(4) UDP-alpha-D-galactose <=> UDP-glucose. UDP-glucose <=> UDP-alpha-D-galactose (R00291, EC 5.1.3.2). Catalysed by UDP-glucose 4-epimerase: galE (D7D53_06000).

[Reaction sequence 18]
(1) 3-Methyl-2-oxobutanoic acid + Acetyl-CoA <=> alpha-Isopropylmalate. alpha-Isopropylmalate + CoA <=> Acetyl-CoA + 3-Methyl-2-oxobutanoic acid + H2O (R01213, EC 2.3.3.13). Catalysed by 2-isopropylmalate synthase: D7D53_03610.
(2) alpha-Isopropylmalate => (2R,3S)-3-Isopropylmalate. alpha-Isopropylmalate <=> 2-Isopropylmaleate + H2O (R03968, EC 4.2.1.33). Catalysed by 3-isopropylmalate/(R)-2-methylmalate dehydratase large subunit: leuC (D7D53_03625); 3-isopropylmalate/(R)-2-methylmalate dehydratase small subunit: leuD (D7D53_03630). Then: (2R,3S)-3-Isopropylmalate <=> 2-Isopropylmaleate + H2O (R04001, EC 4.2.1.33). Catalysed by 3-isopropylmalate/(R)-2-methylmalate dehydratase large subunit: leuC; 3-isopropylmalate/(R)-2-methylmalate dehydratase small subunit: leuD.
(3) (2R,3S)-3-Isopropylmalate <=> 4-Methyl-2-oxopentanoate. (2R,3S)-3-Isopropylmalate + NAD+ <=> (2S)-2-Isopropyl-3-oxosuccinate + NADH + H+ (R04426, EC 1.1.1.85). Catalysed by 3-isopropylmalate dehydrogenase: leuB (D7D53_03615). Then: 4-Methyl-2-oxopentanoate + CO2 <=> (2S)-2-Isopropyl-3-oxosuccinate (R01652). Non-enzymatic.

[Reaction sequence 19 (genes listed for only part of it)]
(1) Acetyl-CoA <=> Malonyl-CoA. ATP + Acetyl-CoA + HCO3- <=> ADP + Orthophosphate + Malonyl-CoA (R00742, EC 6.4.1.2). Catalysed by acetyl-CoA carboxylase, biotin carboxylase subunit: accC (D7D53_00900); acetyl-CoA carboxylase carboxyl transferase subunit alpha: D7D53_00910; acetyl-CoA carboxylase carboxyl transferase subunit beta: D7D53_00905; acetyl-CoA carboxylase biotin carboxyl carrier protein: D7D53_00890.
(2) Malonyl-CoA <=> Malonyl-[acyl-carrier protein]. Malonyl-CoA + Acyl-carrier protein <=> CoA + Malonyl-[acyl-carrier protein] (R01626, EC 2.3.1.39). Catalysed by [acyl-carrier-protein] S-malonyltransferase: fabD (D7D53_00875).
(3) From the substrate of step 1: Acetyl-CoA <=> Acetyl-[acyl-carrier protein]. Reaction R01624. No gene is listed for this step.
(4) Acetyl-[acyl-carrier protein] + Malonyl-[acyl-carrier protein] <=> Acetoacetyl-[acp]. Reaction R04355 (fabF), as in step 1 of reaction sequence 1.
Alternative to steps 3-4: Acetyl-CoA + Malonyl-[acyl-carrier protein] <=> Acetoacetyl-[acp]. Acetyl-CoA + Malonyl-[acyl-carrier protein] <=> Acetoacetyl-[acp] + CoA + CO2 (R10707, EC 2.3.1.180). Catalysed by 3-oxoacyl-[acyl-carrier-protein] synthase III: D7D53_00860.

[Reaction sequence 20 (genes listed for only part of it)]
(1) D-Glucose 1-phosphate <=> UDP-glucose. UTP + D-Glucose 1-phosphate <=> Diphosphate + UDP-glucose (R00289, EC 2.7.7.9). Catalysed by UTP--glucose-1-phosphate uridylyltransferase: galU (D7D53_08080).
(2) UDP-glucose <=> Amylose. Reaction R00292. No gene is listed for this step.
(3) From the substrate of step 1: D-Glucose 1-phosphate <=> ADP-glucose. ATP + D-Glucose 1-phosphate <=> Diphosphate + ADP-glucose (R00948, EC 2.7.7.27). Catalysed by glucose-1-phosphate adenylyltransferase: D7D53_03950, glgD (D7D53_03955).
(4) ADP-glucose <=> Amylose. ADP-glucose + Amylose <=> ADP + Amylose (R02421, EC 2.4.1.21). Catalysed by starch synthase: glgA (D7D53_03960).
(5) Amylose <=> Starch (R02110, EC 2.4.1.18). Catalysed by 1,4-alpha-glucan branching enzyme: glgB (D7D53_03945).

[Reaction sequence 21]
(1) 5-(2-Hydroxyethyl)-4-methylthiazole <=> 4-Methyl-5-(2-phosphooxyethyl)thiazole. ATP + 5-(2-Hydroxyethyl)-4-methylthiazole <=> ADP + 4-Methyl-5-(2-phosphooxyethyl)thiazole (R04448, EC 2.7.1.50). Catalysed by hydroxyethylthiazole kinase: D7D53_01855, D7D53_01890.
(2) New starting compound: 4-Amino-5-hydroxymethyl-2-methylpyrimidine <=> 4-Amino-2-methyl-5-(phosphooxymethyl)pyrimidine. ATP + 4-Amino-5-hydroxymethyl-2-methylpyrimidine <=> ADP + 4-Amino-2-methyl-5-(phosphooxymethyl)pyrimidine (R03471, EC 2.7.1.49). Catalysed by hydroxymethylpyrimidine/phosphomethylpyrimidine kinase: thiD (D7D53_01900).
(3) 4-Amino-2-methyl-5-(phosphooxymethyl)pyrimidine <=> 4-Amino-5-hydroxymethyl-2-methylpyrimidine diphosphate. ATP + 4-Amino-2-methyl-5-(phosphooxymethyl)pyrimidine <=> ADP + 4-Amino-5-hydroxymethyl-2-methylpyrimidine diphosphate (R04509, EC 2.7.4.7). Catalysed by hydroxymethylpyrimidine/phosphomethylpyrimidine kinase: thiD.
(4) 4-Amino-5-hydroxymethyl-2-methylpyrimidine diphosphate + 4-Methyl-5-(2-phosphooxyethyl)thiazole <=> Thiamin monophosphate. 4-Amino-5-hydroxymethyl-2-methylpyrimidine diphosphate + 4-Methyl-5-(2-phosphooxyethyl)thiazole <=> Diphosphate + Thiamin monophosphate (R03223, EC 2.5.1.3). Catalysed by thiamine-phosphate pyrophosphorylase: D7D53_01860, D7D53_01895.

[Reaction sequence 22]
(1) Dimethylallyl diphosphate + Isopentenyl diphosphate <=> Geranyl diphosphate. Dimethylallyl diphosphate + Isopentenyl diphosphate <=> Diphosphate + Geranyl diphosphate (R01658, EC 2.5.1.1). Catalysed by geranylgeranyl diphosphate synthase, type II: D7D53_04750.
(2) Geranyl diphosphate + Isopentenyl diphosphate <=> trans,trans-Farnesyl diphosphate. Geranyl diphosphate + Isopentenyl diphosphate <=> Diphosphate + trans,trans-Farnesyl diphosphate (R02003, EC 2.5.1.10). Catalysed by geranylgeranyl diphosphate synthase, type II: D7D53_04750.
(3) trans,trans-Farnesyl diphosphate + Isopentenyl diphosphate <=> Geranylgeranyl diphosphate. trans,trans-Farnesyl diphosphate + Isopentenyl diphosphate <=> Diphosphate + Geranylgeranyl diphosphate (R02061, EC 2.5.1.29). Catalysed by geranylgeranyl diphosphate synthase, type II: D7D53_04750.

[Reaction sequence 23]
(1) L-Glutamate <=> L-Glutamyl 5-phosphate. ATP + L-Glutamate <=> ADP + L-Glutamyl 5-phosphate (R00239, EC 2.7.2.11). Catalysed by glutamate 5-kinase: D7D53_03090.
(2) L-Glutamyl 5-phosphate <=> L-Glutamate 5-semialdehyde. L-Glutamate 5-semialdehyde + Orthophosphate + NADP+ <=> L-Glutamyl 5-phosphate + NADPH + H+ (R03313, EC 1.2.1.41). Catalysed by glutamate-5-semialdehyde dehydrogenase: D7D53_03095.
(3) L-Glutamate 5-semialdehyde <=> (S)-1-Pyrroline-5-carboxylate. L-Glutamate 5-semialdehyde <=> (S)-1-Pyrroline-5-carboxylate + H2O (R03314). Non-enzymatic.
(4) (S)-1-Pyrroline-5-carboxylate <=> L-Proline. L-Proline + NADP+ <=> (S)-1-Pyrroline-5-carboxylate + NADPH + H+ (R01251, EC 1.5.1.2). Catalysed by pyrroline-5-carboxylate reductase: proC (D7D53_03100).

[Reaction sequence 24]
(1) L-Serine <=> O-Acetyl-L-serine. L-Serine + Acetyl-CoA <=> O-Acetyl-L-serine + CoA (R00586, EC 2.3.1.30). Catalysed by serine O-acetyltransferase: cysE (D7D53_01175).
(2) O-Acetyl-L-serine + Hydrogen sulfide <=> L-Cysteine. O-Acetyl-L-serine + Hydrogen sulfide <=> L-Cysteine + Acetate (R00897, EC 2.5.1.47). Catalysed by cysteine synthase: cysK (D7D53_09230).

[Reaction sequence 25]
(1) Acetyl-CoA <=> Acetyl phosphate. Acetyl-CoA + Orthophosphate <=> CoA + Acetyl phosphate (R00230, EC 2.3.1.8). Catalysed by phosphate acetyltransferase: pta (D7D53_03870).
(2) Acetyl phosphate <=> Acetate. ATP + Acetate <=> ADP + Acetyl phosphate (R00315, EC 2.7.2.1). Catalysed by acetate kinase: D7D53_08300.

[Reaction sequence 26]
(1) Starch <=> D-Glucose 1-phosphate. Starch + Orthophosphate <=> Amylose + D-Glucose 1-phosphate (R02111, EC 2.4.1.1). Catalysed by glycogen phosphorylase: glgP (D7D53_08380); 4-alpha-glucanotransferase: malQ (D7D53_08385); pullulanase: pulA (D7D53_03940).
(2) D-Glucose 1-phosphate <=> D-Glucose 6-phosphate (R08639, EC 5.4.2.2). Catalysed by phosphoglucomutase: D7D53_03910.

[Reaction sequence 27]
(1) UDP-N-acetyl-alpha-D-glucosamine <=> UDP-2-acetamido-4-dehydro-2,6-dideoxyglucose. UDP-N-acetyl-alpha-D-glucosamine <=> UDP-2-acetamido-4-dehydro-2,6-dideoxyglucose + H2O (R10266, EC 4.2.1.135). Catalysed by UDP-N-acetylglucosamine 4,6-dehydratase: D7D53_09535.
(2) UDP-2-acetamido-4-dehydro-2,6-dideoxyglucose <=> UDP-2-acetamido-4-amino-2,4,6-trideoxy-D-galactose. UDP-2-acetamido-4-dehydro-2,6-dideoxyglucose + L-Glutamate <=> UDP-2-acetamido-4-amino-2,4,6-trideoxy-D-galactose + 2-Oxoglutarate (R13442, EC 2.6.1.-). Catalysed by UDP-4-amino-4,6-dideoxy-N-acetyl-beta-L-altrosamine / UDP-2-acetamido-4-dehydro-2,6-dideoxyglucose transaminase: D7D53_06535.

[Reaction sequence 28 (genes listed for only part of it)]
(1) GTP <=> Formamidopyrimidine nucleoside triphosphate. Reaction R00428 (folE), as in step 1 of reaction sequence 7.
(2) Formamidopyrimidine nucleoside triphosphate <=> 2,5-Diaminopyrimidine nucleoside triphosphate. Reaction R05046 (folE), as in step 2 of reaction sequence 7.
(3) 2,5-Diaminopyrimidine nucleoside triphosphate <=> 2,5-Diamino-6-(5'-triphosphoryl-3',4'-trihydroxy-2'-oxopentyl)-amino-4-oxopyrimidine. Reaction R05048 (folE), as in step 3 of reaction sequence 7.
(4) 2,5-Diamino-6-(5'-triphosphoryl-3',4'-trihydroxy-2'-oxopentyl)-amino-4-oxopyrimidine <=> 7,8-Dihydroneopterin 3'-triphosphate. Reaction R04639 (folE), as in step 4 of reaction sequence 7.
(5) 7,8-Dihydroneopterin 3'-triphosphate <=> Dihydroneopterin phosphate. Reaction R04638. No gene is listed for this step.
(6) Dihydroneopterin phosphate <=> 7,8-Dihydroneopterin. Reaction R04621. No gene is listed for this step.
(7) 7,8-Dihydroneopterin <=> 6-(Hydroxymethyl)-7,8-dihydropterin. 7,8-Dihydroneopterin <=> Glycolaldehyde + 6-(Hydroxymethyl)-7,8-dihydropterin (R03504, EC 4.1.2.25). Catalysed by dihydroneopterin aldolase / 2-amino-4-hydroxy-6-hydroxymethyldihydropteridine diphosphokinase: folB (D7D53_07795).
(8) 6-(Hydroxymethyl)-7,8-dihydropterin <=> 6-Hydroxymethyl-7,8-dihydropterin diphosphate. ATP + 6-(Hydroxymethyl)-7,8-dihydropterin <=> AMP + 6-Hydroxymethyl-7,8-dihydropterin diphosphate (R03503, EC 2.7.6.3). Catalysed by dihydroneopterin aldolase / 2-amino-4-hydroxy-6-hydroxymethyldihydropteridine diphosphokinase: folB.
(9) From the product of step 7: 6-(Hydroxymethyl)-7,8-dihydropterin <=> Dihydropteroate. 6-(Hydroxymethyl)-7,8-dihydropterin + 4-Aminobenzoate <=> Dihydropteroate + H2O (R03066, EC 2.5.1.15). Catalysed by dihydropteroate synthase: folP (D7D53_07810).
(10) From the product of step 8: 6-Hydroxymethyl-7,8-dihydropterin diphosphate <=> Dihydropteroate. 6-Hydroxymethyl-7,8-dihydropterin diphosphate + 4-Aminobenzoate <=> Diphosphate + Dihydropteroate (R03067, EC 2.5.1.15). Catalysed by dihydropteroate synthase: folP.
(11) Dihydropteroate <=> Dihydrofolate. ATP + Dihydropteroate + L-Glutamate <=> ADP + Orthophosphate + Dihydrofolate (R02237, EC 6.3.2.12, 6.3.2.17). Catalysed by dihydrofolate synthase / folylpolyglutamate synthase: D7D53_07805, D7D53_09850.
(12) Dihydrofolate <=> Tetrahydrofolate. Tetrahydrofolate + NAD+ <=> Dihydrofolate + NADH + H+ (R00936, EC 1.5.1.3). Catalysed by dihydrofolate reductase: D7D53_05975. Alternatively: Tetrahydrofolate + NADP+ <=> Dihydrofolate + NADPH + H+ (R00939, EC 1.5.1.3). Catalysed by dihydrofolate reductase: D7D53_05975.

[Reaction sequence 29 (genes listed for only part of it)]
(1) beta-D-Glucose 6-phosphate <=> D-Glucono-1,5-lactone 6-phosphate. Reaction R02736 (D7D53_03750), as in step 1 of reaction sequence 13. Alternatively: Reaction R10907 (D7D53_03750), as in step 1 of reaction sequence 13.
(2) D-Glucono-1,5-lactone 6-phosphate <=> 6-Phospho-D-gluconate. Reaction R02035 (D7D53_04815), as in step 2 of reaction sequence 13.
(3) 6-Phospho-D-gluconate <=> D-Ribulose 5-phosphate. Reaction R01528 (gndA), as in step 3 of reaction sequence 13. Alternatively: Reaction R10221 (gndA), as in step 3 of reaction sequence 13.
(4) D-Ribulose 5-phosphate <=> D-Xylulose 5-phosphate (R01529, EC 5.1.3.1). Catalysed by ribulose-phosphate 3-epimerase: D7D53_07650.
(5) From the product of step 3: D-Ribulose 5-phosphate <=> D-Ribose 5-phosphate. D-Ribose 5-phosphate <=> D-Ribulose 5-phosphate (R01056, EC 5.3.1.6). Catalysed by ribose 5-phosphate isomerase A: rpiA (D7D53_03275).
(6) D-Ribose 5-phosphate + D-Xylulose 5-phosphate <=> Sedoheptulose 7-phosphate + D-Glyceraldehyde 3-phosphate. Sedoheptulose 7-phosphate + D-Glyceraldehyde 3-phosphate <=> D-Ribose 5-phosphate + D-Xylulose 5-phosphate (R01641, EC 2.2.1.1). Catalysed by transketolase: tkt (D7D53_08275), D7D53_08480, D7D53_08485.
(7) Sedoheptulose 7-phosphate + D-Glyceraldehyde 3-phosphate <=> D-Erythrose 4-phosphate + D-Fructose 6-phosphate. Reaction R08575. No gene is listed for this step.
(8) D-Erythrose 4-phosphate + D-Xylulose 5-phosphate <=> D-Fructose 6-phosphate + D-Glyceraldehyde 3-phosphate. D-Fructose 6-phosphate + D-Glyceraldehyde 3-phosphate <=> D-Erythrose 4-phosphate + D-Xylulose 5-phosphate (R01067, EC 2.2.1.1). Catalysed by transketolase: tkt, D7D53_08480, D7D53_08485.
(9) D-Fructose 6-phosphate <=> alpha-D-Glucose 6-phosphate. Reaction R13199 (D7D53_08045), as in step 2 of reaction sequence 4.
(10) alpha-D-Glucose 6-phosphate <=> beta-D-Glucose 6-phosphate (R02739, EC 5.3.1.9). Catalysed by glucose-6-phosphate isomerase: D7D53_08045.

[Reaction sequence 30 (genes listed for only part of it)]
(1) L-Aspartate <=> 4-Phospho-L-aspartate. Reaction R00480 (D7D53_00840), as in step 1 of reaction sequence 5.
(2) 4-Phospho-L-aspartate <=> L-Aspartate 4-semialdehyde. Reaction R02291 (D7D53_04590), as in step 2 of reaction sequence 5.
(3) L-Aspartate 4-semialdehyde <=> (2S,4S)-4-Hydroxy-2,3,4,5-tetrahydrodipicolinate. L-Aspartate 4-semialdehyde + Pyruvate <=> (2S,4S)-4-Hydroxy-2,3,4,5-tetrahydrodipicolinate + H2O (R10147, EC 4.3.3.7). Catalysed by 4-hydroxy-tetrahydrodipicolinate synthase: dapA (D7D53_04585).
(4) (2S,4S)-4-Hydroxy-2,3,4,5-tetrahydrodipicolinate <=> 2,3,4,5-Tetrahydrodipicolinate. 2,3,4,5-Tetrahydrodipicolinate + NAD+ + H2O <=> (2S,4S)-4-Hydroxy-2,3,4,5-tetrahydrodipicolinate + NADH + H+ (R04198, EC 1.17.1.8). Catalysed by 4-hydroxy-tetrahydrodipicolinate reductase: D7D53_05905. Alternatively: 2,3,4,5-Tetrahydrodipicolinate + NADP+ + H2O <=> (2S,4S)-4-Hydroxy-2,3,4,5-tetrahydrodipicolinate + NADPH + H+ (R04199, EC 1.17.1.8). Catalysed by 4-hydroxy-tetrahydrodipicolinate reductase: D7D53_05905.
(5) 2,3,4,5-Tetrahydrodipicolinate <=> N-Acetyl-L-2-amino-6-oxopimelate. Reaction R04364. No gene is listed for this step.
(6) N-Acetyl-L-2-amino-6-oxopimelate <=> N6-Acetyl-LL-2,6-diaminoheptanedioate. N6-Acetyl-LL-2,6-diaminoheptanedioate + 2-Oxoglutarate <=> N-Acetyl-L-2-amino-6-oxopimelate + L-Glutamate (R04467, EC 2.6.1.-). Catalysed by aminotransferase: D7D53_08905.
(7) N6-Acetyl-LL-2,6-diaminoheptanedioate <=> LL-2,6-Diaminoheptanedioate. N6-Acetyl-LL-2,6-diaminoheptanedioate + H2O <=> Acetate + LL-2,6-Diaminoheptanedioate (R02733, EC 3.5.1.47). Catalysed by N-acetyldiaminopimelate deacetylase: D7D53_08115.
(8) LL-2,6-Diaminoheptanedioate <=> meso-2,6-Diaminoheptanedioate. Reaction R02735. No gene is listed for this step.
(9) meso-2,6-Diaminoheptanedioate <=> L-Lysine. meso-2,6-Diaminoheptanedioate <=> L-Lysine + CO2 (R00451, EC 4.1.1.20). Catalysed by diaminopimelate decarboxylase: D7D53_07625.

[Reaction sequence 31 (genes listed for only part of it)]
(1) L-Aspartate <=> 4-Phospho-L-aspartate. Reaction R00480 (D7D53_00840), as in step 1 of reaction sequence 5.
(2) 4-Phospho-L-aspartate <=> L-Aspartate 4-semialdehyde. Reaction R02291 (D7D53_04590), as in step 2 of reaction sequence 5.
(3) L-Aspartate 4-semialdehyde <=> (2S,4S)-4-Hydroxy-2,3,4,5-tetrahydrodipicolinate. Reaction R10147 (dapA), as in step 3 of reaction sequence 30.
(4) (2S,4S)-4-Hydroxy-2,3,4,5-tetrahydrodipicolinate <=> 2,3,4,5-Tetrahydrodipicolinate. Reaction R04198 (D7D53_05905), as in step 4 of reaction sequence 30. Alternatively: Reaction R04199 (D7D53_05905), as in step 4 of reaction sequence 30.
(5) 2,3,4,5-Tetrahydrodipicolinate <=> N-Succinyl-2-L-amino-6-oxoheptanedioate. Succinyl-CoA + 2,3,4,5-Tetrahydrodipicolinate + H2O <=> CoA + N-Succinyl-2-L-amino-6-oxoheptanedioate (R04365, EC 2.3.1.117). Catalysed by 2,3,4,5-tetrahydropyridine-2,6-dicarboxylate N-succinyltransferase: dapD (D7D53_08120).
(6) N-Succinyl-2-L-amino-6-oxoheptanedioate <=> N-Succinyl-LL-2,6-diaminoheptanedioate. Reaction R04475. No gene is listed for this step.
(7) N-Succinyl-LL-2,6-diaminoheptanedioate <=> LL-2,6-Diaminoheptanedioate. N-Succinyl-LL-2,6-diaminoheptanedioate + H2O <=> Succinate + LL-2,6-Diaminoheptanedioate (R02734, EC 3.5.1.18). Catalysed by succinyl-diaminopimelate desuccinylase: D7D53_09680.
(8) LL-2,6-Diaminoheptanedioate <=> meso-2,6-Diaminoheptanedioate. Reaction R02735. No gene is listed for this step.
(9) meso-2,6-Diaminoheptanedioate <=> L-Lysine. Reaction R00451 (D7D53_07625), as in step 9 of reaction sequence 30.

[Reaction sequence 32]
(1) L-Glutamine <=> Carbamoyl phosphate. 2 ATP + L-Glutamine + HCO3- + H2O <=> 2 ADP + Orthophosphate + L-Glutamate + Carbamoyl phosphate (R00575, EC 6.3.5.5). Catalysed by carbamoyl-phosphate synthase large subunit: D7D53_02675; carbamoyl-phosphate synthase small subunit: D7D53_02670.
(2) Carbamoyl phosphate <=> N-Carbamoyl-L-aspartate. Carbamoyl phosphate + L-Aspartate <=> Orthophosphate + N-Carbamoyl-L-aspartate (R01397, EC 2.1.3.2). Catalysed by aspartate carbamoyltransferase catalytic subunit: D7D53_02665.
(3) N-Carbamoyl-L-aspartate <=> (S)-Dihydroorotate. (S)-Dihydroorotate + H2O <=> N-Carbamoyl-L-aspartate (R01993, EC 3.5.2.3). Catalysed by dihydroorotase: D7D53_04155.
(4) (S)-Dihydroorotate <=> Orotate. (S)-Dihydroorotate + Fumarate <=> Orotate + Succinate (R01867, EC 1.3.98.1). Catalysed by dihydroorotate dehydrogenase (fumarate): D7D53_05105. Alternatively: (S)-Dihydroorotate + NAD+ <=> Orotate + H+ + NADH (R01869, EC 1.3.1.14). Catalysed by dihydroorotate dehydrogenase electron transfer subunit: D7D53_03200; dihydroorotate dehydrogenase (NAD+) catalytic subunit: D7D53_03205.
(5) Orotate + 5-Phospho-alpha-D-ribose 1-diphosphate <=> Orotidine 5'-phosphate. Orotidine 5'-phosphate + Diphosphate <=> Orotate + 5-Phospho-alpha-D-ribose 1-diphosphate (R01870, EC 2.4.2.10). Catalysed by orotate phosphoribosyltransferase: D7D53_01800.
(6) Orotidine 5'-phosphate <=> UMP. Orotidine 5'-phosphate <=> UMP + CO2 (R00965, EC 4.1.1.23). Catalysed by orotidine-5'-phosphate decarboxylase: D7D53_01795.

[Reaction sequence 33 (genes listed for only part of it)]
(1) Phosphoenolpyruvate + D-Erythrose 4-phosphate <=> 2-Dehydro-3-deoxy-D-arabino-heptonate 7-phosphate. Phosphoenolpyruvate + D-Erythrose 4-phosphate + H2O <=> 2-Dehydro-3-deoxy-D-arabino-heptonate 7-phosphate + Orthophosphate (R01826, EC 2.5.1.54). Catalysed by 3-deoxy-7-phosphoheptulonate synthase: D7D53_06250, D7D53_06255.
(2) 2-Dehydro-3-deoxy-D-arabino-heptonate 7-phosphate <=> 3-Dehydroquinate. 2-Dehydro-3-deoxy-D-arabino-heptonate 7-phosphate <=> 3-Dehydroquinate + Orthophosphate (R03083, EC 4.2.3.4). Catalysed by 3-dehydroquinate synthase: D7D53_05280.
(3) 3-Dehydroquinate <=> 3-Dehydroshikimate. 3-Dehydroquinate <=> 3-Dehydroshikimate + H2O (R03084, EC 4.2.1.10). Catalysed by 3-dehydroquinate dehydratase I: D7D53_05290.
(4) 3-Dehydroshikimate <=> Shikimate. Reaction R02413. No gene is listed for this step.
(5) Shikimate <=> Shikimate 3-phosphate. ATP + Shikimate <=> ADP + Shikimate 3-phosphate (R02412, EC 2.7.1.71). Catalysed by shikimate kinase: D7D53_05250.
(6) Shikimate 3-phosphate <=> 5-O-(1-Carboxyvinyl)-3-phosphoshikimate. Phosphoenolpyruvate + Shikimate 3-phosphate <=> Orthophosphate + 5-O-(1-Carboxyvinyl)-3-phosphoshikimate (R03460, EC 2.5.1.19). Catalysed by 3-phosphoshikimate 1-carboxyvinyltransferase: aroA (D7D53_05255).
(7) 5-O-(1-Carboxyvinyl)-3-phosphoshikimate <=> Chorismate. 5-O-(1-Carboxyvinyl)-3-phosphoshikimate <=> Chorismate + Orthophosphate (R01714, EC 4.2.3.5). Catalysed by chorismate synthase: aroC (D7D53_05275).

[Reaction sequence 34 (genes listed for only part of it)]
(1) Malonyl-[acyl-carrier protein] <=> Malonyl-[acp] methyl ester. Reaction R09543. No gene is listed for this step.
(2) Malonyl-[acp] methyl ester <=> 3-Ketoglutaryl-[acp] methyl ester. Malonyl-[acp] methyl ester + Malonyl-[acyl-carrier protein] <=> 3-Ketoglutaryl-[acp] methyl ester + CO2 + Acyl-carrier protein (R10115, EC 2.3.1.179). Catalysed by 3-oxoacyl-[acyl-carrier-protein] synthase II: fabF.
(3) 3-Ketoglutaryl-[acp] methyl ester <=> 3-Hydroxyglutaryl-[acp] methyl ester. 3-Ketoglutaryl-[acp] methyl ester + NADPH + H+ <=> 3-Hydroxyglutaryl-[acp] methyl ester + NADP+ (R10116, EC 1.1.1.100). Catalysed by 3-oxoacyl-[acyl-carrier protein] reductase: fabG, D7D53_03235.
(4) 3-Hydroxyglutaryl-[acp] methyl ester <=> Enoylglutaryl-[acp] methyl ester. 3-Hydroxyglutaryl-[acp] methyl ester <=> Enoylglutaryl-[acp] methyl ester + H2O (R10117, EC 4.2.1.59). Catalysed by 3-hydroxyacyl-[acyl-carrier-protein] dehydratase: fabZ.
(5) Enoylglutaryl-[acp] methyl ester <=> Glutaryl-[acp] methyl ester. Reaction R10118. No gene is listed for this step.
(6) Glutaryl-[acp] methyl ester <=> 3-Ketopimeloyl-[acp] methyl ester. Glutaryl-[acp] methyl ester + Malonyl-[acyl-carrier protein] <=> 3-Ketopimeloyl-[acp] methyl ester + CO2 + Acyl-carrier protein (R10119, EC 2.3.1.179). Catalysed by 3-oxoacyl-[acyl-carrier-protein] synthase II: fabF.
(7) 3-Ketopimeloyl-[acp] methyl ester <=> 3-Hydroxypimeloyl-[acp] methyl ester. 3-Ketopimeloyl-[acp] methyl ester + NADPH + H+ <=> 3-Hydroxypimeloyl-[acp] methyl ester + NADP+ (R10120, EC 1.1.1.100). Catalysed by 3-oxoacyl-[acyl-carrier protein] reductase: fabG, D7D53_03235.
(8) 3-Hydroxypimeloyl-[acp] methyl ester <=> Enoylpimeloyl-[acp] methyl ester. 3-Hydroxypimeloyl-[acp] methyl ester <=> Enoylpimeloyl-[acp] methyl ester + H2O (R10121, EC 4.2.1.59). Catalysed by 3-hydroxyacyl-[acyl-carrier-protein] dehydratase: fabZ.
(9) Enoylpimeloyl-[acp] methyl ester <=> Pimeloyl-[acyl-carrier protein] methyl ester. Reaction R10122. No gene is listed for this step.
(10) Pimeloyl-[acyl-carrier protein] methyl ester <=> Pimeloyl-[acyl-carrier protein]. Reaction R09725. No gene is listed for this step.

[Reaction sequence 35 (genes listed for only part of it)]
(1) Acetyl-CoA <=> Acetoacetyl-CoA. Reaction R00238. No gene is listed for this step.
(2) Acetoacetyl-CoA + Acetyl-CoA <=> (S)-3-Hydroxy-3-methylglutaryl-CoA. (S)-3-Hydroxy-3-methylglutaryl-CoA + CoA <=> Acetyl-CoA + H2O + Acetoacetyl-CoA (R01978, EC 2.3.3.10). Catalysed by hydroxymethylglutaryl-CoA synthase: D7D53_01065.
(3) (S)-3-Hydroxy-3-methylglutaryl-CoA <=> (R)-Mevalonate. Reaction R02082. No gene is listed for this step.
(4) (R)-Mevalonate <=> (R)-5-Phosphomevalonate. ATP + (R)-Mevalonate <=> ADP + (R)-5-Phosphomevalonate (R02245, EC 2.7.1.36). Catalysed by mevalonate kinase: mvk (D7D53_00730).
(5) (R)-5-Phosphomevalonate <=> (R)-5-Diphosphomevalonate. ATP + (R)-5-Phosphomevalonate <=> ADP + (R)-5-Diphosphomevalonate (R03245, EC 2.7.4.2). Catalysed by phosphomevalonate kinase: D7D53_00740.
(6) (R)-5-Diphosphomevalonate <=> Isopentenyl diphosphate. ATP + (R)-5-Diphosphomevalonate <=> ADP + Orthophosphate + Isopentenyl diphosphate + CO2 (R01121, EC 4.1.1.33). Catalysed by diphosphomevalonate decarboxylase: mvaD (D7D53_00735).
(7) Isopentenyl diphosphate <=> Dimethylallyl diphosphate (R01123, EC 5.3.3.2). Catalysed by isopentenyl-diphosphate Delta-isomerase: D7D53_00745.

[Reaction sequence 36 (genes listed for only part of it)]
(1) Pyruvate <=> (R)-2-Methylmalate. Reaction R07399. No gene is listed for this step.
(2) (R)-2-Methylmalate <=> 2-Methylmaleate. (R)-2-Methylmalate <=> 2-Methylmaleate + H2O (R03896, EC 4.2.1.35). Catalysed by 3-isopropylmalate/(R)-2-methylmalate dehydratase large subunit: leuC; 3-isopropylmalate/(R)-2-methylmalate dehydratase small subunit: leuD.
(3) 2-Methylmaleate <=> D-erythro-3-Methylmalate. 2-Methylmaleate + H2O <=> D-erythro-3-Methylmalate (R03898, EC 4.2.1.35). Catalysed by 3-isopropylmalate/(R)-2-methylmalate dehydratase large subunit: leuC; 3-isopropylmalate/(R)-2-methylmalate dehydratase small subunit: leuD.
(4) D-erythro-3-Methylmalate <=> 2-Oxobutanoate. 2-Oxobutanoate + CO2 + NADH + H+ <=> D-erythro-3-Methylmalate + NAD+ (R00994, EC 1.1.1.85). Catalysed by 3-isopropylmalate dehydrogenase: leuB.

[Reaction sequence 37 (genes listed for only part of it)]
(1) L-Methionine <=> S-Adenosyl-L-methionine. Orthophosphate + Diphosphate + S-Adenosyl-L-methionine <=> ATP + L-Methionine + H2O (R00177, EC 2.5.1.6). Catalysed by S-adenosylmethionine synthetase: D7D53_02335.
(2) S-Adenosyl-L-methionine <=> S-Adenosyl-L-homocysteine. Reaction R10404. No gene is listed for this step.
(3) S-Adenosyl-L-homocysteine <=> S-Ribosyl-L-homocysteine. S-Adenosyl-L-homocysteine + H2O <=> S-Ribosyl-L-homocysteine + Adenine (R00194, EC 3.2.2.9). Catalysed by adenosylhomocysteine nucleosidase: D7D53_03020.
(4) S-Ribosyl-L-homocysteine <=> L-Homocysteine. S-Ribosyl-L-homocysteine <=> (S)-4,5-Dihydroxypentane-2,3-dione + L-Homocysteine (R01291, EC 4.4.1.21). Catalysed by S-ribosylhomocysteine lyase: D7D53_00530.
(5) L-Homocysteine <=> L-Cystathionine. Reaction R10305. No gene is listed for this step.
(6) L-Cystathionine <=> L-Cysteine. Reaction R01001. No gene is listed for this step.

[Reaction sequence 38 (genes listed for only part of it)]
(1) Chorismate <=> Prephenate (R01715, EC 5.4.99.5). Catalysed by chorismate mutase: D7D53_02700.
(2) Prephenate <=> Phenylpyruvate. Prephenate <=> Phenylpyruvate + H2O + CO2 (R01373, EC 4.2.1.51). Catalysed by prephenate dehydratase: pheA (D7D53_05245).
(3) Phenylpyruvate <=> L-Phenylalanine. Reaction R00694. No gene is listed for this step.

[Reaction sequence 39 (genes listed for only part of it)]
(1) L-Arginine <=> Agmatine. L-Arginine <=> Agmatine + CO2 (R00566, EC 4.1.1.19). Catalysed by arginine decarboxylase: D7D53_04280.
(2) Agmatine <=> Putrescine. Reaction R01157. No gene is listed for this step.
(3) New starting compound: S-Adenosyl-L-methionine <=> S-Adenosylmethioninamine. Reaction R00178. No gene is listed for this step.
(4) S-Adenosylmethioninamine + Putrescine <=> Spermidine. S-Adenosylmethioninamine + Putrescine <=> 5'-Methylthioadenosine + Spermidine (R01920, EC 2.5.1.16). Catalysed by spermidine synthase: D7D53_04275.

[Further reactions]
3-Oxopropanoate <=> 3-Hydroxypropanoate. 3-Hydroxypropanoate + NADP+ <=> 3-Oxopropanoate + NADPH + H+ (R09289, EC 1.1.1.-). Catalysed by 3-hydroxy acid dehydrogenase / malonic semialdehyde reductase: D7D53_06840.
Catechol <=> 2-Hydroxymuconate semialdehyde. Catechol + Oxygen <=> 2-Hydroxymuconate semialdehyde (R00816, EC 1.13.11.2). Catalysed by catechol 2,3-dioxygenase: D7D53_08695.
2-Hydroxymuconate <=> gamma-Oxalocrotonate (R03966, EC 5.3.2.6). Catalysed by 4-oxalocrotonate tautomerase: D7D53_04575.
Acetaldehyde <=> Acetyl-CoA. Acetaldehyde + CoA + NAD+ <=> Acetyl-CoA + NADH + H+ (R00228, EC 1.2.1.10). Catalysed by acetaldehyde dehydrogenase / alcohol dehydrogenase: D7D53_08255.
4-Methylcatechol <=> 2-Hydroxy-5-methyl-cis,cis-muconic semialdehyde. 4-Methylcatechol + Oxygen <=> 2-Hydroxy-5-methyl-cis,cis-muconic semialdehyde (R05295, EC 1.13.11.2). Catalysed by catechol 2,3-dioxygenase: D7D53_08695.
2-Hydroxy-5-methyl-cis,cis-muconate <=> 2-Oxo-5-methyl-cis-muconate (R05389, EC 5.3.2.6). Catalysed by 4-oxalocrotonate tautomerase: D7D53_04575.
Phosphoenolpyruvate <=> Oxaloacetate. Orthophosphate + Oxaloacetate <=> H2O + Phosphoenolpyruvate + CO2 (R00345, EC 4.1.1.31). Catalysed by phosphoenolpyruvate carboxylase: D7D53_03420.
2-Oxoglutarate <=> L-Glutamate. L-Glutamate + NADP+ + H2O <=> 2-Oxoglutarate + Ammonia + NADPH + H+ (R00248, EC 1.4.1.4). Catalysed by glutamate dehydrogenase (NADP+): D7D53_05110.
D-Erythrose 4-phosphate + Glycerone phosphate <=> Sedoheptulose 1,7-bisphosphate. Sedoheptulose 1,7-bisphosphate <=> Glycerone phosphate + D-Erythrose 4-phosphate (R01829, EC 4.1.2.13). Catalysed by fructose-bisphosphate aldolase, class II: D7D53_01655.
5'-Methylthioadenosine <=> 5-Methylthio-D-ribose. 5'-Methylthioadenosine + H2O <=> Adenine + 5-Methylthio-D-ribose (R01401, EC 3.2.2.9). Catalysed by adenosylhomocysteine nucleosidase: D7D53_03020.
CTP + D-Ribitol 5-phosphate <=> CDP-ribitol. CTP + D-Ribitol 5-phosphate <=> Diphosphate + CDP-ribitol (R02921, EC 2.7.7.40). Catalysed by D-ribitol-5-phosphate cytidylyltransferase: D7D53_03560.
L-Glutamate <=> L-Glutamyl-tRNA(Glu). tRNA(Glu) + L-Glutamate + ATP <=> L-Glutamyl-tRNA(Glu) + Diphosphate + AMP (R05578, EC 6.1.1.24). Catalysed by nondiscriminating glutamyl-tRNA synthetase: D7D53_08040.
Protoporphyrin <=> Heme. Protoporphyrin + Fe2+ <=> Heme + 2 H+ (R00310, EC 4.98.1.1). Catalysed by protoporphyrin/coproporphyrin ferrochelatase: hemH (D7D53_04615).
2-Phosphoglycolate <=> Glycolate. 2-Phosphoglycolate + H2O <=> Glycolate + Orthophosphate (R01334, EC 3.1.3.18). Catalysed by phosphoglycolate phosphatase: D7D53_09540.
Glycine <=> Ammonia. Glycine + Tetrahydrofolate + NAD+ <=> 5,10-Methylenetetrahydrofolate + Ammonia + CO2 + NADH + H+ (R01221, EC 1.4.1.27). Catalysed by dihydrolipoyl dehydrogenase: lpdA (D7D53_04180).
Uridine <=> alpha-D-Ribose 1-phosphate. Uridine + Orthophosphate <=> Uracil + alpha-D-Ribose 1-phosphate (R01876, EC 2.4.2.2). Catalysed by pyrimidine-nucleoside phosphorylase: D7D53_02775.
Guanosine <=> alpha-D-Ribose 1-phosphate. Guanosine + Orthophosphate <=> Guanine + alpha-D-Ribose 1-phosphate (R02147, EC 2.4.2.1). Catalysed by purine-nucleoside phosphorylase: D7D53_03290; purine-nucleoside phosphorylase: deoD (D7D53_03300).
5-Amino-6-(5'-phospho-D-ribitylamino)uracil <=> 5-Amino-6-(1-D-ribitylamino)uracil. 5-Amino-6-(5'-phospho-D-ribitylamino)uracil + H2O <=> 5-Amino-6-(1-D-ribitylamino)uracil + Orthophosphate (R07280, EC 3.1.3.104). Catalysed by 5-amino-6-(5-phospho-D-ribitylamino)uracil phosphatase: D7D53_07825.
Riboflavin <=> FMN. ATP + Riboflavin <=> ADP + FMN (R00549, EC 2.7.1.26). Catalysed by riboflavin kinase / FMN adenylyltransferase: D7D53_03670.
FMN <=> FAD. ATP + FMN <=> Diphosphate + FAD (R00161, EC 2.7.7.2). Catalysed by riboflavin kinase / FMN adenylyltransferase: D7D53_03670.

Name of this pathway: Metabolic pathways - Streptococcus gwangjuensis
KEGG pathway sgw01100
